EMBL GEMs Vibrio parahaemolyticus RIMD 2210633: Cell Envelope Biosynthesis
Organism: Vibrio parahaemolyticus RIMD 2210633
115 reactions and 43 genes.
The model file names no subsystems; reactions are grouped by the subsystem or pathway that their identifiers have in BiGG, VMH, KEGG or MetaCyc, so a group may be only a fragment of its pathway.

1. 3-oxoacyl-[acyl-carrier-protein] reductase (n-C4:0), EC 1.1.1.100
   Acetoacetyl-ACP + H+ + NADPH <-> (3R)-3-Hydroxyacyl-[acyl-carrier protein] + NADP+  (cytosol)
   Genes: NP_798412.1 or NP_798433.1 or NP_800627.1 or NP_800715.1

2. 3-hydroxyacyl-[acyl-carrier-protein] dehydratase (n-C4:0), EC 4.2.1.58
   (3R)-3-Hydroxyacyl-[acyl-carrier protein] -> But-2-enoyl-[acyl-carrier protein] + H2O  (cytosol)
   Genes: NP_797971.1 or NP_798686.1

3. Enoyl-[acyl-carrier-protein] reductase (NADH) (n-C4:0), EC 2.3.1.-
   But-2-enoyl-[acyl-carrier protein] + H+ + NADH -> Butyryl-ACP (n-C4:0ACP) + NAD+  (cytosol)
   Genes: NP_799806.1

4. 3-oxoacyl-[acyl-carrier-protein] synthase (n-C6:0), EC 2.3.1.86
   Butyryl-ACP (n-C4:0ACP) + H+ + Malonyl-[acyl-carrier protein] -> 3-Oxohexanoyl-[acyl-carrier protein] + Acyl carrier protein + CO2  (cytosol)
   Genes: NP_797260.1 or NP_797263.1 or NP_798431.1 or NP_798573.1 or NP_800481.1

5. 3-oxoacyl-[acyl-carrier-protein] reductase (n-C6:0), EC 2.3.1.86
   3-Oxohexanoyl-[acyl-carrier protein] + H+ + NADPH <-> (R)-3-Hydroxyhexanoyl-[acyl-carrier protein] + NADP+  (cytosol)
   Genes: NP_798412.1 or NP_798433.1 or NP_800627.1 or NP_800715.1

6. 3-hydroxyacyl-[acyl-carrier-protein] dehydratase (n-C6:0), EC 4.2.1.59
   (R)-3-Hydroxyhexanoyl-[acyl-carrier protein] -> H2O + Trans-Hex-2-enoyl-[acyl-carrier protein]  (cytosol)
   Genes: NP_797971.1 or NP_798686.1

7. Enoyl-[acyl-carrier-protein] reductase (NADH) (n-C6:0), EC 2.3.1.-
   H+ + NADH + Trans-Hex-2-enoyl-[acyl-carrier protein] -> Hexanoyl-ACP (n-C6:0ACP) + NAD+  (cytosol)
   Genes: NP_799806.1

8. 3-oxoacyl-[acyl-carrier-protein] synthase (n-C8:0), EC 2.3.1.86
   H+ + Hexanoyl-ACP (n-C6:0ACP) + Malonyl-[acyl-carrier protein] -> 3-Oxooctanoyl-[acyl-carrier protein] + Acyl carrier protein + CO2  (cytosol)
   Genes: NP_797260.1 or NP_797263.1 or NP_798431.1 or NP_798573.1 or NP_800481.1

9. 3-oxoacyl-[acyl-carrier-protein] reductase (n-C8:0), EC 2.3.1.86
   3-Oxooctanoyl-[acyl-carrier protein] + H+ + NADPH <-> (R)-3-Hydroxyoctanoyl-[acyl-carrier protein] + NADP+  (cytosol)
   Genes: NP_798412.1 or NP_798433.1 or NP_800627.1 or NP_800715.1

10. 3-hydroxyacyl-[acyl-carrier-protein] dehydratase (n-C8:0), EC 4.2.1.59
   (R)-3-Hydroxyoctanoyl-[acyl-carrier protein] -> H2O + Trans-Oct-2-enoyl-[acyl-carrier protein]  (cytosol)
   Genes: NP_797971.1 or NP_798686.1

11. Enoyl-[acyl-carrier-protein] reductase (NADH) (n-C8:0), EC 2.3.1.-
   H+ + NADH + Trans-Oct-2-enoyl-[acyl-carrier protein] -> NAD+ + Octanoyl-ACP (n-C8:0ACP)  (cytosol)
   Genes: NP_799806.1

12. 3-oxoacyl-[acyl-carrier-protein] synthase (n-C10:0), EC 2.3.1.86
   H+ + Malonyl-[acyl-carrier protein] + Octanoyl-ACP (n-C8:0ACP) -> 3-Oxodecanoyl-[acyl-carrier protein] + Acyl carrier protein + CO2  (cytosol)
   Genes: NP_797260.1 or NP_797263.1 or NP_798431.1 or NP_798573.1 or NP_800481.1

13. 3-oxoacyl-[acyl-carrier-protein] reductase (n-C10:0), EC 2.3.1.86
   3-Oxodecanoyl-[acyl-carrier protein] + H+ + NADPH <-> (R)-3-Hydroxydecanoyl-[acyl-carrier protein] + NADP+  (cytosol)
   Genes: NP_798412.1 or NP_798433.1 or NP_800627.1 or NP_800715.1

14. 3-hydroxyacyl-[acyl-carrier-protein] dehydratase (n-C10:0), EC 4.2.1.59
   (R)-3-Hydroxydecanoyl-[acyl-carrier protein] -> H2O + Trans-Dec-2-enoyl-[acyl-carrier protein]  (cytosol)
   Genes: NP_797971.1 or NP_798686.1

15. Enoyl-[acyl-carrier-protein] reductase (NADH) (n-C10:0), EC 2.3.1.-
   H+ + NADH + Trans-Dec-2-enoyl-[acyl-carrier protein] -> Decanoyl-ACP (n-C10:0ACP) + NAD+  (cytosol)
   Genes: NP_799806.1

16. 3-oxoacyl-[acyl-carrier-protein] synthase (n-C12:0), EC 2.3.1.86
   Decanoyl-ACP (n-C10:0ACP) + H+ + Malonyl-[acyl-carrier protein] -> 3-Oxododecanoyl-[acyl-carrier protein] + Acyl carrier protein + CO2  (cytosol)
   Genes: NP_797260.1 or NP_797263.1 or NP_798431.1 or NP_798573.1 or NP_800481.1

17. 3-oxoacyl-[acyl-carrier-protein] reductase (n-C12:0), EC 2.3.1.86
   3-Oxododecanoyl-[acyl-carrier protein] + H+ + NADPH <-> (R)-3-Hydroxydodecanoyl-[acyl-carrier protein] + NADP+  (cytosol)
   Genes: NP_798412.1 or NP_798433.1 or NP_800627.1 or NP_800715.1

18. 3-hydroxyacyl-[acyl-carrier-protein] dehydratase (n-C12:0), EC 4.2.1.59
   (R)-3-Hydroxydodecanoyl-[acyl-carrier protein] -> H2O + Trans-Dodec-2-enoyl-[acyl-carrier protein]  (cytosol)
   Genes: NP_797971.1 or NP_798686.1

19. Enoyl-[acyl-carrier-protein] reductase (NADH) (n-C12:0), EC 2.3.1.-
   H+ + NADH + Trans-Dodec-2-enoyl-[acyl-carrier protein] -> Dodecanoyl-ACP (n-C12:0ACP) + NAD+  (cytosol)
   Genes: NP_799806.1

20. 3-oxoacyl-[acyl-carrier-protein] synthase (n-C14:0), EC 2.3.1.86
   Dodecanoyl-ACP (n-C12:0ACP) + H+ + Malonyl-[acyl-carrier protein] -> 3-Oxotetradecanoyl-[acyl-carrier protein] + Acyl carrier protein + CO2  (cytosol)
   Genes: NP_797260.1 or NP_797263.1 or NP_798431.1 or NP_798573.1 or NP_800481.1

21. 3-oxoacyl-[acyl-carrier-protein] reductase (n-C14:0), EC 2.3.1.86
   3-Oxotetradecanoyl-[acyl-carrier protein] + H+ + NADPH <-> (R)-3-Hydroxytetradecanoyl-[acyl-carrier protein] + NADP+  (cytosol)
   Genes: NP_798412.1 or NP_798433.1 or NP_800627.1 or NP_800715.1

22. 3-hydroxyacyl-[acyl-carrier-protein] dehydratase (n-C14:0), EC 4.2.1.59
   (R)-3-Hydroxytetradecanoyl-[acyl-carrier protein] -> H2O + Trans-Tetradec-2-enoyl-[acyl-carrier protein]  (cytosol)
   Genes: NP_797971.1 or NP_798686.1

23. Enoyl-[acyl-carrier-protein] reductase (NADH) (n-C14:0), EC 2.3.1.-
   H+ + NADH + Trans-Tetradec-2-enoyl-[acyl-carrier protein] -> Myristoyl-ACP (n-C14:0ACP) + NAD+  (cytosol)
   Genes: NP_799806.1

24. 3-oxoacyl-[acyl-carrier-protein] synthase (n-C16:0), EC 2.3.1.86
   H+ + Malonyl-[acyl-carrier protein] + Myristoyl-ACP (n-C14:0ACP) -> 3-Oxohexadecanoyl-[acyl-carrier protein] + Acyl carrier protein + CO2  (cytosol)
   Genes: NP_797260.1 or NP_797263.1 or NP_798431.1 or NP_798573.1 or NP_800481.1

25. 3-oxoacyl-[acyl-carrier-protein] reductase (n-C16:0), EC 2.3.1.86
   3-Oxohexadecanoyl-[acyl-carrier protein] + H+ + NADPH <-> R-3-hydroxypalmitoyl-[acyl-carrier protein] + NADP+  (cytosol)
   Genes: NP_798412.1 or NP_798433.1 or NP_800627.1 or NP_800715.1

26. 3-hydroxyacyl-[acyl-carrier-protein] dehydratase (n-C16:0), EC 4.2.1.59
   R-3-hydroxypalmitoyl-[acyl-carrier protein] -> H2O + Trans-Hexadec-2-enoyl-[acyl-carrier protein]  (cytosol)
   Genes: NP_797971.1 or NP_798686.1

27. Enoyl-[acyl-carrier-protein] reductase (NADH) (n-C16:0), EC 1.3.1.9
   H+ + NADH + Trans-Hexadec-2-enoyl-[acyl-carrier protein] -> NAD+ + Palmitoyl-ACP (n-C16:0ACP)  (cytosol)
   Genes: NP_799806.1

28. 3-oxoacyl-[acyl-carrier-protein] synthase (n-C18:0), EC 2.3.1.41
   H+ + Malonyl-[acyl-carrier protein] + Palmitoyl-ACP (n-C16:0ACP) -> 3-Oxooctadecanoyl-[acyl-carrier protein] + Acyl carrier protein + CO2  (cytosol)
   Genes: NP_797260.1 or NP_797263.1 or NP_798431.1 or NP_798573.1 or NP_800481.1

29. 3-oxoacyl-[acyl-carrier-protein] reductase (n-C18:0), EC 1.1.1.100
   3-Oxooctadecanoyl-[acyl-carrier protein] + H+ + NADPH <-> (R)-3-Hydroxyoctadecanoyl-[acyl-carrier protein] + NADP+  (cytosol)
   Genes: NP_798412.1 or NP_798433.1 or NP_800627.1 or NP_800715.1

30. 3-hydroxyacyl-[acyl-carrier-protein] dehydratase (n-C18:0), EC 4.2.1.61
   (R)-3-Hydroxyoctadecanoyl-[acyl-carrier protein] -> H2O + Trans-octadec-2-enoyl-[acyl-carrier protein]  (cytosol)
   Genes: NP_797971.1 or NP_798686.1

31. Enoyl-[acyl-carrier-protein] reductase (NADH) (n-C18:0), EC 1.3.1.9
   H+ + NADH + Trans-octadec-2-enoyl-[acyl-carrier protein] -> NAD+ + Octadecanoyl-ACP (n-C18:0ACP)  (cytosol)
   Genes: NP_799806.1

32. Acyl-[acyl-carrier-protein] synthetase (n-C14:0), EC 6.2.1.20
   Acyl carrier protein + ATP + Tetradecanoate (n-C14:0) -> AMP + Myristoyl-ACP (n-C14:0ACP) + Diphosphate  (cytosol)
   Genes: NP_800758.1

33. Fatty-acyl-ACP hydrolase, EC 3.1.2.14
   H2O + Myristoyl-ACP (n-C14:0ACP) -> Acyl carrier protein + H+ + Tetradecanoate (n-C14:0)  (cytosol)
   Genes: NP_800354.1

34. Acyl-[acyl-carrier-protein] synthetase  (n-C14:1), EC 6.2.1.20
   Acyl carrier protein + ATP + Tetradecenoate (n-C14:1) -> AMP + Diphosphate + Cis-tetradec-7-enoyl-[acyl-carrier protein] (n-C14:1)  (cytosol)
   Genes: NP_800758.1

35. 3-oxoacyl-[acyl-carrier-protein] synthase (n-C16:1), EC 2.3.1.41
   H+ + Malonyl-[acyl-carrier protein] + Cis-tetradec-7-enoyl-[acyl-carrier protein] (n-C14:1) -> 3-oxo-cis-palm-9-eoyl-[acyl-carrier protein] + Acyl carrier protein + CO2  (cytosol)
   Genes: NP_797260.1 or NP_797263.1 or NP_798573.1 or NP_800481.1

36. 3-oxoacyl-[acyl-carrier-protein] reductase (n-C16:1), EC 1.1.1.100
   3-oxo-cis-palm-9-eoyl-[acyl-carrier protein] + H+ + NADPH -> (R)-3-hydroxy-cis-palm-9-eoyl-[acyl-carrier protein] + NADP+  (cytosol)
   Genes: NP_798412.1 or NP_798433.1 or NP_800627.1 or NP_800715.1

37. 3-hydroxyacyl-[acyl-carrier-protein] dehydratase (n-C16:1), EC 4.2.1.61
   (R)-3-hydroxy-cis-palm-9-eoyl-[acyl-carrier protein] -> H2O + Trans-3-cis-9-palmitoleoyl-[acyl-carrier protein]  (cytosol)
   Genes: NP_797971.1 or NP_798686.1

38. Enoyl-[acyl-carrier-protein] reductase (NADH) (n-C16:1), EC 1.3.1.9
   H+ + NADH + Trans-3-cis-9-palmitoleoyl-[acyl-carrier protein] -> Cis-hexadec-9-enoyl-[acyl-carrier protein] (n-C16:1) + NAD+  (cytosol)
   Genes: NP_799806.1

39. 3-oxoacyl-[acyl-carrier-protein] synthase (n-C18:1), EC 2.3.1.179
   H+ + Cis-hexadec-9-enoyl-[acyl-carrier protein] (n-C16:1) + Malonyl-[acyl-carrier protein] -> 3-oxo-cis-vacc-11-enoyl-[acyl-carrier protein] + Acyl carrier protein + CO2  (cytosol)
   Genes: NP_797260.1 or NP_797263.1 or NP_798431.1 or NP_798573.1 or NP_800481.1

40. 3-oxoacyl-[acyl-carrier-protein] reductase (n-C18:1), EC 1.1.1.100
   3-oxo-cis-vacc-11-enoyl-[acyl-carrier protein] + H+ + NADPH -> (R)-3-hydroxy-cis-vacc-11-enoyl-[acyl-carrier protein] + NADP+  (cytosol)
   Genes: NP_798412.1 or NP_798433.1 or NP_800627.1 or NP_800715.1

41. 3-hydroxyacyl-[acyl-carrier-protein] dehydratase (n-C18:1), EC 4.2.1.61
   (R)-3-hydroxy-cis-vacc-11-enoyl-[acyl-carrier protein] -> H2O + Trans-3-cis-11-vacceoyl-[acyl-carrier protein]  (cytosol)
   Genes: NP_797971.1 or NP_798686.1

42. Enoyl-[acyl-carrier-protein] reductase (NADH) (n-C18:1), EC 1.3.1.9
   H+ + NADH + Trans-3-cis-11-vacceoyl-[acyl-carrier protein] -> NAD+ + Cis-octadec-11-enoyl-[acyl-carrier protein] (n-C18:1)  (cytosol)
   Genes: NP_799806.1

43. Acyl-[acyl-carrier-protein] synthetase  (n-C16:0), EC 6.2.1.20
   Acyl carrier protein + ATP + Hexadecanoate (n-C16:0) -> AMP + Palmitoyl-ACP (n-C16:0ACP) + Diphosphate  (cytosol)
   Genes: NP_800758.1

44. Fatty-acyl-ACP hydrolase, EC 3.1.2.14
   H2O + Palmitoyl-ACP (n-C16:0ACP) -> Acyl carrier protein + H+ + Hexadecanoate (n-C16:0)  (cytosol)
   Genes: NP_800354.1

45. Acyl-[acyl-carrier-protein] synthetase  (n-C16:1)
   Acyl carrier protein + ATP + Hexadecenoate (n-C16:1) -> AMP + Cis-hexadec-9-enoyl-[acyl-carrier protein] (n-C16:1) + Diphosphate  (cytosol)
   Genes: NP_800758.1

46. Fatty-acyl-ACP hydrolase, EC 3.1.2.14
   H2O + Cis-hexadec-9-enoyl-[acyl-carrier protein] (n-C16:1) -> Acyl carrier protein + H+ + Hexadecenoate (n-C16:1)  (cytosol)
   Genes: NP_800354.1

47. Acyl-[acyl-carrier-protein] synthetase  (n-C18:1)
   Acyl carrier protein + ATP + Octadecenoate (n-C18:1) -> AMP + Cis-octadec-11-enoyl-[acyl-carrier protein] (n-C18:1) + Diphosphate  (cytosol)
   Genes: NP_800758.1

48. Acyl-[acyl-carrier-protein] synthetase  (n-C18:0), EC 6.2.1.20
   Acyl carrier protein + ATP + Octadecanoate (n-C18:0) -> AMP + Octadecanoyl-ACP (n-C18:0ACP) + Diphosphate  (cytosol)
   Genes: NP_800758.1

49. Acyl-[acyl-carrier-protein] synthetase  (n-C12:0), EC 6.2.1.
   Acyl carrier protein + ATP + Dodecanoate (n-C12:0) -> AMP + Dodecanoyl-ACP (n-C12:0ACP) + Diphosphate  (cytosol)
   Genes: NP_800758.1

50. Fatty-acyl-ACP hydrolase, EC 3.1.2.21
   Dodecanoyl-ACP (n-C12:0ACP) + H2O -> Acyl carrier protein + Dodecanoate (n-C12:0) + H+  (cytosol)
   Genes: NP_800354.1

51. Acyl-[acyl-carrier-protein] synthetase  (n-C10:0), EC 6.2.1.20
   Acyl carrier protein + ATP + Decanoate (n-C10:0) -> AMP + Decanoyl-ACP (n-C10:0ACP) + Diphosphate  (cytosol)
   Genes: NP_800758.1

52. Fatty-acyl-ACP hydrolase, EC 3.1.2.21
   Decanoyl-ACP (n-C10:0ACP) + H2O -> Acyl carrier protein + Decanoate (n-C10:0) + H+  (cytosol)
   Genes: NP_800354.1

53. Acyl-[acyl-carrier-protein] synthetase  (n-C8:0), EC 6.2.1.
   Acyl carrier protein + ATP + Octanoate (n-C8:0) -> AMP + Octanoyl-ACP (n-C8:0ACP) + Diphosphate  (cytosol)
   Genes: NP_800758.1

54. Fatty-acyl-ACP hydrolase, EC 3.1.2.21
   H2O + Octanoyl-ACP (n-C8:0ACP) -> Acyl carrier protein + H+ + Octanoate (n-C8:0)  (cytosol)
   Genes: NP_800354.1

55. Fatty-acyl-ACP hydrolase, EC 3.1.2.14
   H2O + Cis-tetradec-7-enoyl-[acyl-carrier protein] (n-C14:1) -> Acyl carrier protein + H+ + Tetradecenoate (n-C14:1)  (cytosol)
   Genes: NP_800354.1

56. Trans-2-decenoyl-ACP isomerase
   Trans-Dec-2-enoyl-[acyl-carrier protein] <-> Cis-dec-3-enoyl-[acyl-carrier protein] (n-C10:1)  (cytosol)
   Genes: NP_797971.1

57. 3-oxoacyl-[acyl-carrier-protein] synthase (n-C12:1), EC 2.3.1.41
   Cis-dec-3-enoyl-[acyl-carrier protein] (n-C10:1) + H+ + Malonyl-[acyl-carrier protein] -> 3-oxo-cis-dodec-5-enoyl-[acyl-carrier protein] + Acyl carrier protein + CO2  (cytosol)
   Genes: NP_797260.1 or NP_797263.1 or NP_798573.1 or NP_800481.1

58. 3-oxoacyl-[acyl-carrier-protein] reductase (n-C12:1), EC 1.1.1.100
   3-oxo-cis-dodec-5-enoyl-[acyl-carrier protein] + H+ + NADPH -> (R)-3-hydroxy-cis-dodec-5-enoyl-[acyl-carrier protein] + NADP+  (cytosol)
   Genes: NP_798412.1 or NP_798433.1 or NP_800627.1 or NP_800715.1

59. 3-hydroxyacyl-[acyl-carrier-protein] dehydratase (n-C12:1), EC 4.2.1.61
   (R)-3-hydroxy-cis-dodec-5-enoyl-[acyl-carrier protein] -> H2O + Trans-3-cis-5-dodecenoyl-[acyl-carrier protein]  (cytosol)
   Genes: NP_797971.1 or NP_798686.1

60. Enoyl-[acyl-carrier-protein] reductase (NADH) (n-C12:1), EC 1.3.1.9
   H+ + NADH + Trans-3-cis-5-dodecenoyl-[acyl-carrier protein] -> Cis-dodec-5-enoyl-[acyl-carrier protein] (n-C12:1) + NAD+  (cytosol)
   Genes: NP_799806.1

61. 3-oxoacyl-[acyl-carrier-protein] synthase (n-C14:1), EC 2.3.1.41
   Cis-dodec-5-enoyl-[acyl-carrier protein] (n-C12:1) + H+ + Malonyl-[acyl-carrier protein] -> 3-oxo-cis-myristol-7-eoyl-[acyl-carrier protein] + Acyl carrier protein + CO2  (cytosol)
   Genes: NP_797260.1 or NP_797263.1 or NP_798573.1 or NP_800481.1

62. 3-oxoacyl-[acyl-carrier-protein] reductase (n-C14:1), EC 1.1.1.100
   3-oxo-cis-myristol-7-eoyl-[acyl-carrier protein] + H+ + NADPH -> (R)-3-hydroxy-cis-myristol-7-eoyl-[acyl-carrier protein] + NADP+  (cytosol)
   Genes: NP_798412.1 or NP_798433.1 or NP_800627.1 or NP_800715.1

63. 3-hydroxyacyl-[acyl-carrier-protein] dehydratase (n-C14:1), EC 4.2.1.61
   (R)-3-hydroxy-cis-myristol-7-eoyl-[acyl-carrier protein] -> H2O + Trans-3-cis-7-myristoleoyl-[acyl-carrier protein]  (cytosol)
   Genes: NP_797971.1 or NP_798686.1

64. Enoyl-[acyl-carrier-protein] reductase (NADH) (n-C14:1), EC 1.3.1.9
   H+ + NADH + Trans-3-cis-7-myristoleoyl-[acyl-carrier protein] -> NAD+ + Cis-tetradec-7-enoyl-[acyl-carrier protein] (n-C14:1)  (cytosol)
   Genes: NP_799806.1

65. D-alanine-D-alanine ligase (reversible), EC 6.3.2.4
   2 D-Alanine + ATP <-> ADP + D-Alanyl-D-alanine + H+ + Phosphate  (cytosol)
   Genes: NP_800396.1

66. UDP-N-acetylmuramoyl-L-alanyl-D-glutamyl-meso-2,6-diaminopimeloyl-D-alanyl-D-alanine synthetase, EC 6.3.2.10
   D-Alanyl-D-alanine + ATP + UDP-N-acetylmuramoyl-L-alanyl-D-gamma-glutamyl-meso-2,6-diaminopimelate -> ADP + H+ + Phosphate + UDP-N-acetylmuramoyl-L-alanyl-D-glutamyl-meso-2,6-diaminopimeloyl-D-alanyl-D-alanine  (cytosol)
   Genes: NP_796835.1

67. Phospho-N-acetylmuramoyl-pentapeptide-transferase (meso-2,6-diaminopimelate), EC 2.7.8.13
   Undecaprenyl phosphate + UDP-N-acetylmuramoyl-L-alanyl-D-glutamyl-meso-2,6-diaminopimeloyl-D-alanyl-D-alanine -> Undecaprenyl-diphospho-N-acetylmuramoyl-L-alanyl-D-glutamyl-meso-2,6-diaminopimeloyl-D-alanyl-D-alanine + UMP  (cytosol)
   Genes: NP_796836.1

68. UDP-N-acetylglucosamine-N-acetylmuramyl-(pentapeptide)pyrophosphoryl-undecaprenol N-acetylglucosamine transferase, EC 2.4.1.227
   UDP-N-acetyl-D-glucosamine + Undecaprenyl-diphospho-N-acetylmuramoyl-L-alanyl-D-glutamyl-meso-2,6-diaminopimeloyl-D-alanyl-D-alanine -> H+ + Undecaprenyl-diphospho-N-acetylmuramoyl-(N-acetylglucosamine)-L-ala-D-glu-meso-2,6-diaminopimeloyl-D-ala-D-ala + UDP  (cytosol)
   Genes: NP_796839.1

69. Ethanolamine ammonia-lyase, EC 4.3.1.7
   Ethanolamine -> Acetaldehyde + Ammonium  (cytosol)

70. Fatty-acid-CoA ligase (decanoate transport via vectoral Co-A coupling)
   ATP [cytosol] + CoA [cytosol] + Decanoate (n-C10:0) [periplasm] + H+ [periplasm] -> AMP [cytosol] + Decanoyl-CoA (n-C10:0CoA) [cytosol] + H+ [cytosol] + Diphosphate [cytosol]
   Genes: NP_797249.1 or NP_798109.1

71. Fatty-acid-CoA thioesterase (decanoate), EC 3.1.2.2
   Decanoyl-CoA (n-C10:0CoA) + H2O -> CoA + Decanoate (n-C10:0) + H+  (cytosol)
   Genes: NP_797328.1

72. Fatty-acid-CoA ligase (dodecanoate transport via vectoral Co-A coupling)
   ATP [cytosol] + CoA [cytosol] + Dodecanoate (n-C12:0) [periplasm] + H+ [periplasm] -> AMP [cytosol] + Dodecanoyl-CoA (n-C12:0CoA) [cytosol] + H+ [cytosol] + Diphosphate [cytosol]
   Genes: NP_797249.1 or NP_798109.1

73. Fatty-acid-CoA thioesterase (dodecanoate), EC 3.1.2.2
   Dodecanoyl-CoA (n-C12:0CoA) + H2O -> CoA + Dodecanoate (n-C12:0) + H+  (cytosol)
   Genes: NP_797328.1

74. Fatty-acid-CoA ligase (tetradecanoate transport via vectoral Co-A coupling)
   ATP [cytosol] + CoA [cytosol] + H+ [periplasm] + Tetradecanoate (n-C14:0) [periplasm] -> AMP [cytosol] + H+ [cytosol] + Diphosphate [cytosol] + Tetradecanoyl-CoA (n-C14:0CoA) [cytosol]
   Genes: NP_797249.1 or NP_798109.1

75. Fatty-acid-CoA thioesterase (tetradecanoate), EC 3.1.2.2
   H2O + Tetradecanoyl-CoA (n-C14:0CoA) -> CoA + H+ + Tetradecanoate (n-C14:0)  (cytosol)
   Genes: NP_797328.1 or NP_800907.1

76. Fatty-acid-CoA ligase (tetradecenoate transport via vectoral Co-A coupling)
   ATP [cytosol] + CoA [cytosol] + H+ [periplasm] + Tetradecenoate (n-C14:1) [periplasm] -> AMP [cytosol] + H+ [cytosol] + Diphosphate [cytosol] + Tetradecenoyl-CoA (n-C14:1CoA) [cytosol]
   Genes: NP_797249.1 or NP_798109.1

77. Fatty-acid-CoA thioesterase (tetradecenoate)
   H2O + Tetradecenoyl-CoA (n-C14:1CoA) -> CoA + H+ + Tetradecenoate (n-C14:1)  (cytosol)
   Genes: NP_797328.1

78. Fatty-acid-CoA ligase (hexadecanoate transport via vectoral Co-A coupling)
   ATP [cytosol] + CoA [cytosol] + H+ [periplasm] + Hexadecanoate (n-C16:0) [periplasm] -> AMP [cytosol] + H+ [cytosol] + Palmitoyl-CoA (n-C16:0CoA) [cytosol] + Diphosphate [cytosol]
   Genes: NP_797249.1 or NP_798109.1

79. Fatty-acid-CoA thioesterase (hexadecanoate), EC 3.1.2.22
   H2O + Palmitoyl-CoA (n-C16:0CoA) -> CoA + H+ + Hexadecanoate (n-C16:0)  (cytosol)
   Genes: NP_797328.1 or NP_800907.1

80. Fatty-acid-CoA ligase (hexadecenoate transport via vectoral Co-A coupling)
   ATP [cytosol] + CoA [cytosol] + H+ [periplasm] + Hexadecenoate (n-C16:1) [periplasm] -> AMP [cytosol] + H+ [cytosol] + Hexadecenoyl-CoA (n-C16:1CoA) [cytosol] + Diphosphate [cytosol]
   Genes: NP_797249.1 or NP_798109.1

81. Fatty-acid-CoA thioesterase (hexadecenoate)
   H2O + Hexadecenoyl-CoA (n-C16:1CoA) -> CoA + H+ + Hexadecenoate (n-C16:1)  (cytosol)
   Genes: NP_797328.1 or NP_800907.1

82. Fatty-acid-CoA ligase (octadecanoate transport via vectoral Co-A coupling)
   ATP [cytosol] + CoA [cytosol] + H+ [periplasm] + Octadecanoate (n-C18:0) [periplasm] -> AMP [cytosol] + H+ [cytosol] + Diphosphate [cytosol] + Stearoyl-CoA (n-C18:0CoA) [cytosol]
   Genes: NP_797249.1 or NP_798109.1

83. Fatty-acid-CoA thioesterase (octadecanoate), EC 3.1.2.2
   H2O + Stearoyl-CoA (n-C18:0CoA) -> CoA + H+ + Octadecanoate (n-C18:0)  (cytosol)
   Genes: NP_797328.1

84. Fatty-acid-CoA ligase (octadecenoate transport via vectoral Co-A coupling)
   ATP [cytosol] + CoA [cytosol] + H+ [periplasm] + Octadecenoate (n-C18:1) [periplasm] -> AMP [cytosol] + H+ [cytosol] + Octadecenoyl-CoA (n-C18:1CoA) [cytosol] + Diphosphate [cytosol]
   Genes: NP_797249.1 or NP_798109.1

85. Fatty-acid-CoA thioesterase (octadecenoate)
   H2O + Octadecenoyl-CoA (n-C18:1CoA) -> CoA + H+ + Octadecenoate (n-C18:1)  (cytosol)
   Genes: NP_797328.1

86. Fatty-acid-CoA ligase (hexanoate transport via vectoral Co-A coupling)
   ATP [cytosol] + CoA [cytosol] + H+ [periplasm] + Hexanoate (n-C6:0) [periplasm] -> AMP [cytosol] + H+ [cytosol] + Hexanoyl-CoA (n-C6:0CoA) [cytosol] + Diphosphate [cytosol]
   Genes: NP_797249.1 or NP_798109.1

87. Fatty-acid-CoA thioesterase (hexanoate)
   H2O + Hexanoyl-CoA (n-C6:0CoA) -> CoA + H+ + Hexanoate (n-C6:0)  (cytosol)
   Genes: NP_797328.1

88. Fatty-acid-CoA ligase (octanoate transport via vectoral Co-A coupling)
   ATP [cytosol] + CoA [cytosol] + H+ [periplasm] + Octanoate (n-C8:0) [periplasm] -> AMP [cytosol] + H+ [cytosol] + Octanoyl-CoA (n-C8:0CoA) [cytosol] + Diphosphate [cytosol]
   Genes: NP_797249.1 or NP_798109.1

89. Fatty-acid-CoA thioesterase (octanoate)
   H2O + Octanoyl-CoA (n-C8:0CoA) -> CoA + H+ + Octanoate (n-C8:0)  (cytosol)
   Genes: NP_797328.1

90. Glucosamine-1-phosphate N-acetyltransferase, EC 2.3.1.157
   Acetyl-CoA + D-Glucosamine 1-phosphate -> N-Acetyl-D-glucosamine 1-phosphate + CoA + H+  (cytosol)
   Genes: NP_796581.1 or NP_799446.1

91. UDP-N-acetylglucosamine diphosphorylase, EC 2.7.7.23
   N-Acetyl-D-glucosamine 1-phosphate + H+ + UTP -> Diphosphate + UDP-N-acetyl-D-glucosamine  (cytosol)
   Genes: NP_796581.1 or NP_799446.1

92. UDP-N-acetylglucosamine 1-carboxyvinyltransferase, EC 2.5.1.7
   Phosphoenolpyruvate + UDP-N-acetyl-D-glucosamine -> Phosphate + UDP-N-acetyl-3-O-(1-carboxyvinyl)-D-glucosamine  (cytosol)
   Genes: NP_799037.1

93. UDP-N-acetylenolpyruvoylglucosamine reductase, EC 1.3.1.98
   H+ + NADPH + UDP-N-acetyl-3-O-(1-carboxyvinyl)-D-glucosamine -> NADP+ + UDP-N-acetylmuramate  (cytosol)
   Genes: NP_799311.1

94. UDP-N-acetylmuramoyl-L-alanine synthetase, EC 6.3.2.8
   L-Alanine + ATP + UDP-N-acetylmuramate -> ADP + H+ + Phosphate + UDP-N-acetylmuramoyl-L-alanine  (cytosol)
   Genes: NP_796840.1

95. UDP-N-acetylmuramoyl-L-alanyl-D-glutamate synthetase, EC 6.3.2.9
   ATP + D-Glutamate + UDP-N-acetylmuramoyl-L-alanine -> ADP + H+ + Phosphate + UDP-N-acetylmuramoyl-L-alanyl-D-glutamate  (cytosol)
   Genes: NP_796837.1

96. UDP-N-acetylmuramoyl-L-alanyl-D-glutamyl-meso-2,6-diaminopimelate synthetase, EC 6.3.2.13
   Meso-2,6-Diaminoheptanedioate + ATP + UDP-N-acetylmuramoyl-L-alanyl-D-glutamate -> ADP + H+ + Phosphate + UDP-N-acetylmuramoyl-L-alanyl-D-gamma-glutamyl-meso-2,6-diaminopimelate  (cytosol)
   Genes: NP_796834.1

97. UTP-glucose-1-phosphate uridylyltransferase (irreversible), EC 2.7.7.9
   D-Glucose 1-phosphate + H+ + UTP -> Diphosphate + UDPglucose  (cytosol)
   Genes: NP_796616.1

98. UDPglucose 6-dehydrogenase, EC 1.1.1.22
   H2O + 2 NAD+ + UDPglucose -> 3 H+ + 2 NADH + UDP-D-glucuronate  (cytosol)
   Genes: NP_796615.1

99. Glutamine-fructose-6-phosphate transaminase, EC 2.6.1.16
   D-Fructose 6-phosphate + L-Glutamine -> D-Glucosamine 6-phosphate + L-Glutamate  (cytosol)
   Genes: NP_796738.1

100. Phosphoglucosamine mutase, EC 5.4.2.10
   D-Glucosamine 1-phosphate <-> D-Glucosamine 6-phosphate  (cytosol)
   Genes: NP_798840.1

101. Glutamate racemase, EC 5.1.1.3
   D-Glutamate <-> L-Glutamate  (cytosol)
   Genes: NP_799315.1

102. Myo-inositol 1-phosphatase, EC 3.1.3.25
   H2O + 1D-myo-Inositol 1-phosphate -> Myo-Inositol + Phosphate  (cytosol)
   Genes: NP_796972.1

103. Murein polymerizing transglycosylase
   2 Undecaprenyl-diphospho-N-acetylmuramoyl-(N-acetylglucosamine)-L-ala-D-glu-meso-2,6-diaminopimeloyl-D-ala-D-ala -> 2 H+ + Two linked disacharide pentapeptide murein units (uncrosslinked, middle of chain) + 2 Undecaprenyl diphosphate  (extracellular space)
   Genes: NP_801127.1

104. Murein crosslinking transpeptidase 1A:(A2pm->D-ala) (periplasm)
   Two linked disacharide pentapeptide murein units (uncrosslinked, middle of chain) -> D-Alanine + Two disacharide linked murein units, pentapeptide crosslinked tetrapeptide (A2pm->D-ala) (middle of chain)  (extracellular space)
   Genes: NP_801127.1

105. Murein crosslinking transpeptidase 1B:(A2pm->A2pm) (periplasm)
   Two linked disacharide pentapeptide murein units (uncrosslinked, middle of chain) -> D-Alanyl-D-alanine + Two disacharide linked murein units, pentapeptide corsslinked tripeptide (A2pm->A2pm) (middle of chain)  (extracellular space)
   Genes: NP_801127.1

106. Murein polymerizing transglycosylase 2 (three linked units)
   Two linked disacharide pentapeptide murein units (uncrosslinked, middle of chain) + Undecaprenyl-diphospho-N-acetylmuramoyl-(N-acetylglucosamine)-L-ala-D-glu-meso-2,6-diaminopimeloyl-D-ala-D-ala -> H+ + Three linked disacharide pentapeptide murein units (uncrosslinked, middle of chain) + Undecaprenyl diphosphate  (extracellular space)
   Genes: NP_801127.1

107. Murein crosslinking transpeptidase 1A:(A2pm->D-ala) (periplasm)
   Three linked disacharide pentapeptide murein units (uncrosslinked, middle of chain) -> 2 D-Alanine + Three disacharide linked murein units (pentapeptide crosslinked tetrapeptide (A2pm->D-ala) tetrapeptide corsslinked tetrapeptide (A2pm->D-ala)) (middle of chain)  (extracellular space)
   Genes: NP_801127.1

108. Undecaprenyl-diphosphatase (periplasm)
   H2O + Undecaprenyl diphosphate -> H+ + Phosphate + Undecaprenyl phosphate  (extracellular space)
   Genes: NP_796792.1

109. Phospholipase A (phosphatidylglycerol)
   H2O + 0.02 Phosphatidylglycerol (Ecoli) -> H+ + 0.36 Hexadecanoate (n-C16:0) + 0.07 Hexadecenoate (n-C16:1) + 0.5 Octadecenoate (n-C18:1) + 0.02 Tetradecanoate (n-C14:0) + 0.05 Tetradecenoate (n-C14:1) + 0.02 Acyl-glycerophosphoglycerol (E.coli)  (cytosol)
   Genes: NP_800298.1

110. Lysophospholipase L (acyl-glycerophosphoglycerol)
   H2O + 0.02 Acyl-glycerophosphoglycerol (E.coli) -> Glycerophosphoglycerol + H+ + 0.36 Hexadecanoate (n-C16:0) + 0.07 Hexadecenoate (n-C16:1) + 0.5 Octadecenoate (n-C18:1) + 0.02 Tetradecanoate (n-C14:0) + 0.05 Tetradecenoate (n-C14:1)  (cytosol)
   Genes: NP_799353.1

111. Phosphlipase A (phosphatidylethanolamine)
   H2O + 0.02 Phosphatidylethanolamine (ecoli) -> H+ + 0.36 Hexadecanoate (n-C16:0) + 0.07 Hexadecenoate (n-C16:1) + 0.5 Octadecenoate (n-C18:1) + 0.02 Tetradecanoate (n-C14:0) + 0.05 Tetradecenoate (n-C14:1) + 0.02 Acyl-glycerophosphoethanolamine (E.coli)  (cytosol)
   Genes: NP_800298.1

112. Lysophospholipase L (acyl-glycerophosphoethanolamine)
   H2O + 0.02 Acyl-glycerophosphoethanolamine (E.coli) -> Sn-Glycero-3-phosphoethanolamine + H+ + 0.36 Hexadecanoate (n-C16:0) + 0.07 Hexadecenoate (n-C16:1) + 0.5 Octadecenoate (n-C18:1) + 0.02 Tetradecanoate (n-C14:0) + 0.05 Tetradecenoate (n-C14:1)  (cytosol)
   Genes: NP_799353.1

113. DTDP-4-dehydrorhamnose reductase, EC 1.1.1.133
   DTDP-4-dehydro-6-deoxy-L-mannose + H+ + NADPH -> DTDP-L-rhamnose + NADP+  (cytosol)
   Genes: NP_796603.1

114. Undecaprenyl-diphosphatase
   H2O + Undecaprenyl diphosphate -> H+ + Phosphate + Undecaprenyl phosphate  (cytosol)
   Genes: NP_796792.1 or NP_799639.1

115. Undecaprenyl phosphate 4-amino-4-deoxy L-arabinose synthase
   Undecaprenyl phosphate + Uridine 5''-diphospho-{beta}-4-deoxy-4-amino-L-arabinose -> Undecaprenyl phosphate-4-amino-4-deoxy-L-arabinose + UDP  (cytosol)
   Genes: NP_797269.1 or NP_798401.1

Genes: NP_797971.1, NP_798686.1, NP_798412.1, NP_798433.1, NP_800627.1, NP_800715.1, NP_797260.1, NP_797263.1, NP_798431.1, NP_798573.1, NP_800481.1, NP_800758.1, NP_800396.1, NP_799806.1, NP_800354.1, NP_797328.1, NP_800907.1, NP_797249.1, NP_798109.1, NP_796581.1, NP_799446.1, NP_796616.1, NP_796738.1, NP_799315.1, NP_799353.1, NP_801127.1, NP_796972.1, NP_796836.1, NP_798840.1, NP_800298.1, NP_796603.1, NP_796834.1, NP_799037.1, NP_796839.1, NP_796837.1, NP_796840.1, NP_799311.1, NP_796792.1, NP_799639.1, NP_796615.1, NP_796835.1, NP_797269.1, NP_798401.1